filtered-Reactions.tbl (DriesClose/Validation-PaRMMoSaHN): L-isoleucine degradation II
Organism: an organism or community that the file does not name
20 reactions and 6 genes.

- NAD + Ethanol <=> H+ + NADH + Acetaldehyde in the cytosol. Ethanol:NAD+ oxidoreductase (EC 1.1.1.1), encoded by MAHDIM_12250.
- NAD + Glycerol <=> H+ + NADH + D-Glyceraldehyde in the cytosol. Glycerol:NAD+ oxidoreductase (EC 1.1.1.1), encoded by MAHDIM_01965 or MAHDIM_02315 or MAHDIM_07010 or MAHDIM_10890 or MAHDIM_12250.
- 2-Oxoglutarate + L-Leucine <=> L-Glutamate + 4MOP in the cytosol. L-Leucine:2-oxoglutarate aminotransferase (EC 2.6.1.42), encoded by MAHDIM_07335.
- 2-Oxoglutarate + L-Valine <=> L-Glutamate + 3-Methyl-2-oxobutanoate in the cytosol. L-Valine:2-oxoglutarate aminotransferase (EC 2.6.1.42), encoded by MAHDIM_07335.
- 2-Oxoglutarate + L-Isoleucine <=> L-Glutamate + 3MOP in the cytosol. L-Isoleucine:2-oxoglutarate aminotransferase (EC 2.6.1.42), encoded by MAHDIM_07335.
- NAD + Retinol <=> H+ + NADH + Retinal in the cytosol. Retinol:NAD+ oxidoreductase (EC 1.1.1.1), encoded by MAHDIM_12250.
- H+ + NADH + Propanal <=> NAD + Optal in the cytosol. Propane-1,3-diol:NAD+ 1-oxidoreductase (EC 1.1.1.1), encoded by MAHDIM_12250.
- NAD + 2-phenylethanol <=> H+ + NADH + alpha-Tolualdehyde in the cytosol. Phenylethylalcohol:NAD+ oxidoreductase (EC 1.1.1.1), encoded by MAHDIM_12250.
- NAD + Tyrosol <=> H+ + NADH + 4-Hydroxyphenylacetaldehyde in the cytosol. 4-Hydroxyphenylethanol:NAD+ oxidoreductase (EC 1.1.1.1), encoded by MAHDIM_12250.
- NAD + 5beta-Cholestane-3alpha,7alpha,26-triol <=> H+ + NADH + 3alpha,7alpha-Dihydroxy-5beta-cholestan-26-al in the cytosol. rxn03282 (EC 1.1.1.1), encoded by MAHDIM_12250.
- NAD + 3,4-Dihydroxyphenylethyleneglycol <=> H+ + NADH + 3,4-Dihydroxymandelaldehyde in the cytosol. 3,4-Dihydroxyphenylethyleneglycol:NAD+ oxidoreductase (EC 1.1.1.1), encoded by MAHDIM_12250.
- NAD + Isoamyl alcohol <=> H+ + NADH + 3-Methylbutanal in the cytosol. 3-Methylbutanol:NAD(P) oxidoreductase (EC 1.1.1.1), encoded by MAHDIM_12250.
- NAD + 1-Naphthalenemethanol <=> H+ + NADH + 1-Naphthaldehyde in the cytosol. 1-hydroxymethylnaphthalene:NAD+ oxidoreductase (EC 1.1.1.1), encoded by MAHDIM_12250.
- NAD + (2-Naphthyl)methanol <=> H+ + NADH + 2-Naphthaldehyde in the cytosol. (2-naphthyl)methanol:NAD+ oxidoreductase (EC 1.1.1.1), encoded by MAHDIM_12250.
- H+ + NADH + Chloral hydrate => H2O + NAD + Trichloroethanol in the cytosol. Trichloroethanol:NAD+ oxidoreductase (EC 1.1.1.1), encoded by MAHDIM_12250.
- H+ + NADH + Aldophosphamide <=> NAD + Alcophosphamide in the cytosol. alcophosphamide:NAD+ oxidoreductase (EC 1.1.1.1), encoded by MAHDIM_12250.
- NAD + 2-Phenyl-1,3-propanediol monocarbamate <=> H+ + NADH + 3-Carbamoyl-2-phenylpropionaldehyde in the cytosol. 2-phenyl-1,3-propanediol monocarbamate:NAD+ oxidoreductase (EC 1.1.1.1), encoded by MAHDIM_12250.
- NAD + 4-Hydroxy-5-phenyltetrahydro-1,3-oxazin-2-one <=> H+ + NADH + 5-Phenyl-1,3-oxazinane-2,4-dione in the cytosol. 4-hydroxy-5-phenyltetrahydro-1,3-oxazin-2-one:NAD+ oxidoreductase (EC 1.1.1.1), encoded by MAHDIM_12250.
- NAD + trans-3-Chloro-2-propene-1-ol <=> H+ + NADH + 3-Chloroallyl aldehyde in the cytosol. trans-3-Chloro-2-propene-1-ol:NAD+ oxidoreductase (EC 1.1.1.1), encoded by MAHDIM_12250.
- NAD + cis-3-Chloro-2-propene-1-ol <=> H+ + NADH + cis-3-Chloroallyl aldehyde in the cytosol. cis-3-Chloro-2-propene-1-ol:NAD+ oxidoreductase (EC 1.1.1.1), encoded by MAHDIM_12250.